# Lipopolysaccharide biosynthesis - Citrobacter freundii complex sp. CFNIH3
KEGG pathway cfq00540
Organism: Citrobacter freundii complex sp. CFNIH3 (Prokaryotes > Bacteria > Enterobacteria > Citrobacter)
Derived from the reference map by orthology, which does not show that the pathway is active here.
Class: Metabolism > Glycan biosynthesis and metabolism

[KDO2-lipid A biosynthesis, Raetz pathway, LpxL-LpxM type (module M00060, complete in this genome)]
(1) UDP-N-acetyl-alpha-D-glucosamine => UDP-3-O-(3-hydroxytetradecanoyl)-N-acetylglucosamine. (3R)-3-Hydroxytetradecanoyl-[acyl-carrier protein] + UDP-N-acetyl-alpha-D-glucosamine <=> Acyl-carrier protein + UDP-3-O-(3-hydroxytetradecanoyl)-N-acetylglucosamine (R04567, EC 2.3.1.129). Catalysed by UDP-N-acetylglucosamine acyltransferase: C2U38_04235.
(2) UDP-3-O-(3-hydroxytetradecanoyl)-N-acetylglucosamine => UDP-3-O-(3-hydroxytetradecanoyl)-D-glucosamine. UDP-3-O-(3-hydroxytetradecanoyl)-N-acetylglucosamine + H2O <=> UDP-3-O-(3-hydroxytetradecanoyl)-D-glucosamine + Acetate (R04587, EC 3.5.1.108). Catalysed by UDP-3-O-[3-hydroxymyristoyl] N-acetylglucosamine deacetylase: lpxC (C2U38_03830).
(3) UDP-3-O-(3-hydroxytetradecanoyl)-D-glucosamine => UDP-2,3-bis(3-hydroxytetradecanoyl)glucosamine. UDP-3-O-(3-hydroxytetradecanoyl)-D-glucosamine + (3R)-3-Hydroxytetradecanoyl-[acyl-carrier protein] <=> UDP-2,3-bis(3-hydroxytetradecanoyl)glucosamine + Acyl-carrier protein (R04550, EC 2.3.1.191). Catalysed by UDP-3-O-[3-hydroxymyristoyl] glucosamine N-acyltransferase: lpxD (C2U38_04225).
(4) UDP-2,3-bis(3-hydroxytetradecanoyl)glucosamine => Lipid X. UDP-2,3-bis(3-hydroxytetradecanoyl)glucosamine + H2O <=> UMP + Lipid X (R04549, EC 3.6.1.54). Catalysed by UDP-2,3-diacylglucosamine hydrolase: lpxH (C2U38_06195).
(5) UDP-2,3-bis(3-hydroxytetradecanoyl)glucosamine + Lipid X => Lipid A disaccharide. UDP-2,3-bis(3-hydroxytetradecanoyl)glucosamine + Lipid X <=> UDP + Lipid A disaccharide (R04606, EC 2.4.1.182). Catalysed by lipid-A-disaccharide synthase: C2U38_04240.
(6) Lipid A disaccharide => 2,3,2'3'-Tetrakis(3-hydroxytetradecanoyl)-D-glucosaminyl-1,6-beta-D-glucosamine 1,4'-bisphosphate. ATP + Lipid A disaccharide <=> ADP + 2,3,2'3'-Tetrakis(3-hydroxytetradecanoyl)-D-glucosaminyl-1,6-beta-D-glucosamine 1,4'-bisphosphate (R04657, EC 2.7.1.130). Catalysed by tetraacyldisaccharide 4'-kinase: C2U38_08680.
(7) 2,3,2'3'-Tetrakis(3-hydroxytetradecanoyl)-D-glucosaminyl-1,6-beta-D-glucosamine 1,4'-bisphosphate => 3-Deoxy-D-manno-octulosonyl-lipid IV(A). 2,3,2'3'-Tetrakis(3-hydroxytetradecanoyl)-D-glucosaminyl-1,6-beta-D-glucosamine 1,4'-bisphosphate + CMP-3-deoxy-D-manno-octulosonate <=> 3-Deoxy-D-manno-octulosonyl-lipid IV(A) + CMP (R04658, EC 2.4.99.12). Catalysed by 3-deoxy-D-manno-octulosonic-acid transferase: C2U38_26465.
(8) 3-Deoxy-D-manno-octulosonyl-lipid IV(A) => KDO2-lipid IVA. 3-Deoxy-D-manno-octulosonyl-lipid IV(A) + CMP-3-deoxy-D-manno-octulosonate <=> KDO2-lipid IVA + CMP (R05074, EC 2.4.99.13). Catalysed by 3-deoxy-D-manno-octulosonic-acid transferase: C2U38_26465.
(9) KDO2-lipid IVA => Lauroyl-KDO2-lipid IV(A). Dodecanoyl-[acyl-carrier protein] + KDO2-lipid IVA <=> Lauroyl-KDO2-lipid IV(A) + Acyl-carrier protein (R05146, EC 2.3.1.241). Catalysed by Kdo2-lipid IVA lauroyltransferase/acyltransferase: C2U38_09290.
(10) Lauroyl-KDO2-lipid IV(A) => KDO2-lipid A. Tetradecanoyl-[acp] + Lauroyl-KDO2-lipid IV(A) <=> KDO2-lipid A + Acyl-carrier protein (R05075, EC 2.3.1.243). Catalysed by lauroyl-Kdo2-lipid IVA myristoyltransferase: msbB (C2U38_14415).

[Further reactions]
  1-Dephospho-KDO2-lipid A => 1-PEtN-KDO2-lipid A. Phosphatidylethanolamine + 1-Dephospho-KDO2-lipid A <=> Diacylglycerol + 1-PEtN-KDO2-lipid A (R12202, EC 2.7.8.43). Catalysed by lipid A ethanolaminephosphotransferase: C2U38_23510.
  Undecaprenyl phosphate alpha-L-Ara4N + 2,3,2'3'-Tetrakis(3-hydroxytetradecanoyl)-D-glucosaminyl-1,6-beta-D-glucosamine 1,4'-bisphosphate => Lipid IIA. Undecaprenyl phosphate alpha-L-Ara4N + 2,3,2'3'-Tetrakis(3-hydroxytetradecanoyl)-D-glucosaminyl-1,6-beta-D-glucosamine 1,4'-bisphosphate <=> Lipid IIA + di-trans,poly-cis-Undecaprenyl phosphate (R09773, EC 2.4.2.43). Catalysed by 4-amino-4-deoxy-L-arabinose transferase: C2U38_16805.
  Lipid IIA => Lipid IIB. Palmitoylphosphatidylcholine + Lipid IIA <=> 2-Acyl-sn-glycero-3-phosphocholine + Lipid IIB (R12206, EC 2.3.1.251). Catalysed by lipid IVA palmitoyltransferase: pagp (C2U38_07095).
  2,3,2'3'-Tetrakis(3-hydroxytetradecanoyl)-D-glucosaminyl-1,6-beta-D-glucosamine 1,4'-bisphosphate => Lipid IVB. Palmitoylphosphatidylcholine + 2,3,2'3'-Tetrakis(3-hydroxytetradecanoyl)-D-glucosaminyl-1,6-beta-D-glucosamine 1,4'-bisphosphate <=> 2-Acyl-sn-glycero-3-phosphocholine + Lipid IVB (R12187, EC 2.3.1.251). Catalysed by lipid IVA palmitoyltransferase: pagp.
  Undecaprenyl phosphate alpha-L-Ara4N + Lipid IVB => Lipid IIB. Undecaprenyl phosphate alpha-L-Ara4N + Lipid IVB <=> Lipid IIB + di-trans,poly-cis-Undecaprenyl phosphate (R12207, EC 2.4.2.43). Catalysed by 4-amino-4-deoxy-L-arabinose transferase: C2U38_16805.
  Deacyl-lipid IVA => Deacyl-lipid IVB. Palmitoylphosphatidylcholine + Deacyl-lipid IVA <=> 2-Acyl-sn-glycero-3-phosphocholine + Deacyl-lipid IVB (R12200, EC 2.3.1.251). Catalysed by lipid IVA palmitoyltransferase: pagp.
  KDO2-lipid IVA => (9Z)-Hexadec-9-enoyl-KDO2-lipid IV(A). Hexadecenoyl-[acyl-carrier protein] + KDO2-lipid IVA <=> (9Z)-Hexadec-9-enoyl-KDO2-lipid IV(A) + Acyl-carrier protein (R10906, EC 2.3.1.242). Catalysed by KDO2-lipid IV(A) palmitoleoyltransferase: C2U38_17625.
  (9Z)-Hexadec-9-enoyl-KDO2-lipid IV(A) => Palmitoleoyl-myristoyl-KDO2-lipid A. Tetradecanoyl-[acp] + (9Z)-Hexadec-9-enoyl-KDO2-lipid IV(A) <=> Palmitoleoyl-myristoyl-KDO2-lipid A + Acyl-carrier protein (R12197, EC 2.3.1.243). Catalysed by lauroyl-Kdo2-lipid IVA myristoyltransferase: msbB.
  Undecaprenyl phosphate alpha-L-Ara4N + KDO2-lipid A => alpha-Kdo-(2->4)-alpha-Kdo-(2->6)-[4-P-L-Ara4N]-lipid A. KDO2-lipid A + Undecaprenyl phosphate alpha-L-Ara4N <=> alpha-Kdo-(2->4)-alpha-Kdo-(2->6)-[4-P-L-Ara4N]-lipid A + di-trans,poly-cis-Undecaprenyl phosphate (R09781, EC 2.4.2.43). Catalysed by 4-amino-4-deoxy-L-arabinose transferase: C2U38_16805.
  KDO2-lipid A => KDO2-lipid A 1-diphosphate. di-trans,poly-cis-Undecaprenyl diphosphate + KDO2-lipid A <=> di-trans,poly-cis-Undecaprenyl phosphate + KDO2-lipid A 1-diphosphate (R11186, EC 2.7.4.29). Catalysed by Kdo2-lipid A phosphotransferase: C2U38_16415.
  KDO2-lipid A => PEtN-KDO2-lipid A. Phosphatidylethanolamine + KDO2-lipid A <=> 1,2-Diacyl-sn-glycerol + PEtN-KDO2-lipid A (R11204, EC 2.7.8.42). Catalysed by KDO II ethanolaminephosphotransferase: C2U38_00155.
  KDO2-lipid A => KDO2-lipid A 1-(2-aminoethyl diphosphate). Phosphatidylethanolamine + KDO2-lipid A <=> Diacylglycerol + KDO2-lipid A 1-(2-aminoethyl diphosphate) (R11555, EC 2.7.8.43). Catalysed by lipid A ethanolaminephosphotransferase: C2U38_23510.
  KDO2-lipid A 1-(2-aminoethyl diphosphate) => KDO2-lipid A 1,4'-bis(2-aminoethyl diphosphate). Phosphatidylethanolamine + KDO2-lipid A 1-(2-aminoethyl diphosphate) <=> Diacylglycerol + KDO2-lipid A 1,4'-bis(2-aminoethyl diphosphate) (R11557, EC 2.7.8.43). Catalysed by lipid A ethanolaminephosphotransferase: C2U38_23510.
  KDO2-lipid A => C16-KDO2-lipid A. Palmitoylphosphatidylcholine + KDO2-lipid A <=> 2-Acyl-sn-glycero-3-phosphocholine + C16-KDO2-lipid A (R12211, EC 2.3.1.251). Catalysed by lipid IVA palmitoyltransferase: pagp.
  Octadecanoyl-[acyl-carrier protein] + H. pylori KDO2-lipid IVA <=> Stearoyl-KDO2-lipid IVA + Acyl-carrier protein (R12193, EC 2.3.1.-). Catalysed by Kdo2-lipid IVA lauroyltransferase/acyltransferase: C2U38_09290.
  3-Deoxy-D-manno-octulosonyl-lipid IV(A) + CMP-3-deoxy-D-manno-octulosonate <=> Di[3-deoxy-D-manno-octulosonyl]-lipid IV(A) + CMP (R06285, EC 2.4.99.13). Catalysed by 3-deoxy-D-manno-octulosonic-acid transferase: C2U38_26465.

[Other genes on the map]
  C2U38_26505: lipopolysaccharide heptosyltransferase RfaC [K02841; EC 2.4.99.23]
  C2U38_26510: ADP-heptose--LPS heptosyltransferase [K02843; EC 2.4.99.24]
  C2U38_26480: lipopolysaccharide core heptose(I) kinase RfaP [K02848; EC 2.7.1.235]
  C2U38_24695: hypothetical protein [K19353; EC 2.7.8.-]
  C2U38_26470: lipopolysaccharide core heptosyltransferase RfaQ [K02849; EC 2.4.99.25]
  C2U38_26540: glycosyltransferase [K19354; EC 2.4.1.-]
  C2U38_26535: lipopolysaccharide core heptose(II) kinase RfaY [K02850; EC 2.7.1.-]
  C2U38_26475: glycosyltransferase family 1 protein [K02844; EC 2.4.1.-]
  C2U38_26485: lipopolysaccharide 3-alpha-galactosyltransferase [K03275; EC 2.4.1.-]
  C2U38_26490: UDP-glucose--(galactosyl) LPS alpha1,2-glucosyltransferase [K03279; EC 2.4.1.58]
  C2U38_26495: lipopolysaccharide N-acetylglucosaminyltransferase [K00713; EC 2.4.1.-]
  C2U38_26500: O-antigen ligase RfaL [K02847; EC 2.4.99.26]

[Modules complete in this genome]
  KDO2-lipid A biosynthesis, Raetz pathway, LpxL-LpxM type (M00060)
